Exchange/demand reaction in Mycobacterium abscessus 4S 0116 R
Subsystem of AGORA2 Mycobacterium abscessus 4S 0116 R, a genome-scale metabolic model of Mycobacterium abscessus 4S 0116 R, version 2.01. It holds 138 reactions and 108 genes.
Reactions are grouped by the subsystem they have in other AGORA2 strains.

reaction | equation | compartment | EC | gene rule | PMID
Demand for ATP, Cytosolic | ATP + Water -> ADP + proton + hydrogenphosphate | cytoplasm | - | - | -
DNA replication | -> DNA replication | cytoplasm | - | HJ96_RS14690 and HJ96_RS21490 and unknown gene and (HJ96_RS00580 or HJ96_RS15055) and unknown gene and HJ96_RS20085 and HJ96_RS00285 and unknown gene and HJ96_RS08175 and HJ96_RS20810 and HJ96_RS17480 and HJ96_RS00260 and HJ96_RS20075 and (HJ96_RS14330 or HJ96_RS18640) and unknown gene and HJ96_RS10785 and HJ96_RS00205 and HJ96_RS21485 and (HJ96_RS02845 or HJ96_RS20940) and HJ96_RS08665 and unknown gene and HJ96_RS00280 and HJ96_RS11340 | -
Protein biosynthesis | -> Protein biosynthesis | cytoplasm | - | HJ96_RS17370 and HJ96_RS15715 and (HJ96_RS20680 or HJ96_RS15675) and HJ96_RS19810 and HJ96_RS05650 and HJ96_RS05665 and HJ96_RS10530 and HJ96_RS06280 and HJ96_RS14795 and HJ96_RS05865 and HJ96_RS10600 and HJ96_RS21705 and HJ96_RS10370 and HJ96_RS08235 and HJ96_RS19680 and HJ96_RS10795 and (HJ96_RS00585 or HJ96_RS20705) and HJ96_RS05655 and HJ96_RS05735 and HJ96_RS05950 and HJ96_RS05685 and (HJ96_RS01465 or HJ96_RS08195) and (HJ96_RS05220 or HJ96_RS20695) and unknown gene and HJ96_RS21650 and HJ96_RS08190 and HJ96_RS17190 and HJ96_RS05345 and HJ96_RS05690 and HJ96_RS21655 and HJ96_RS05855 and HJ96_RS05470 and HJ96_RS05725 and HJ96_RS00575 and HJ96_RS19925 and HJ96_RS00590 and unknown gene and HJ96_RS05640 and HJ96_RS14835 and HJ96_RS00455 and unknown gene and HJ96_RS05695 and HJ96_RS14800 and HJ96_RS14685 and HJ96_RS08980 and HJ96_RS05615 and HJ96_RS10495 and HJ96_RS05645 and HJ96_RS05620 and unknown gene and HJ96_RS05745 and HJ96_RS11300 and HJ96_RS05340 and HJ96_RS05475 and HJ96_RS05740 and unknown gene and HJ96_RS09395 and HJ96_RS08750 and HJ96_RS08765 and HJ96_RS05630 and HJ96_RS05850 and HJ96_RS05750 and HJ96_RS05730 and (HJ96_RS20700 or HJ96_RS05700) and HJ96_RS22685 and HJ96_RS05875 and HJ96_RS0123815 and (HJ96_RS20690 or HJ96_RS08500) and HJ96_RS05660 and HJ96_RS08400 and HJ96_RS05625 and HJ96_RS21560 and HJ96_RS05635 and HJ96_RS21700 and HJ96_RS05260 and HJ96_RS05860 and HJ96_RS05955 | -
RNA transcription | -> RNA transcription | cytoplasm | - | HJ96_RS08615 and HJ96_RS05870 and HJ96_RS05385 and HJ96_RS00400 and HJ96_RS09870 and HJ96_RS05380 and unknown genes and HJ96_RS08760 and HJ96_RS24590 and HJ96_RS09265 and unknown gene | -
Boundary reactions, cytoplasm, leaves the system: 4-Hydroxy-benzyl alcohol; 5-deoxyribose; S-Adenosyl-4-methylthio-2-oxobutanoate; Sodium; Biotin; 5-Deoxyadenosine; teichuronic acid (GlcA + GalNac, 45 repeating unit); [ThiS protein].
Boundary reactions, extracellular, both ways: 1,2-Diacyl-sn-glycerol (dioctadecanoyl, n-C18:0); 4-Aminobutanoate; L-cysteate(1-); Acetate; Adenosine; Adenosylcobalamin; D-alanine; L-alanine; L-alanyl-L-aspartate; L-alanyl-L-glutamine; L-alanyl-L-glutamate; L-alanylglycine; L-alanyl-L-histidine; L-alanyl-L-leucine; L-alanyl-L-threonine; Allantoin; L-arabinose; butanesulfonate; benzoate; Benzamide; calcium(2+); Cob(I)alamin; Cob(II)alamin; Cadmium; L-cysteinylglycine; Citrate; Chloride; Carbon dioxide; Co2+; cytosine; Cu2+; Cytidine; 2-deoxyadenosine; Deoxycytidine; Gemcitabine; 2,2-Difluorodeoxyuridine; Deoxyguanosine; 3-(2,3-Dihydroxyphenyl)propanoate; Deoxyinosine; Deoxyuridine; Ethanolamine; ethanesulfonate; Fe2+; Fe3+; glycolaldehyde; D-glucose; L-glutamine; Glycine; Glycyl-L-asparagine; Glycyl-L-aspartate; glycine betaine; Glycerol; Gly-Cys; Glycyl-L-glutamine; Glycyl-L-glutamate; Glycylleucine; Glycyl-L-methionine; Glycylphenylalanine; Glycylproline; Glycyl-L-tyrosine; Guanosine; proton; Water; hexanesulfonate; Hg2+; L-histidine; Hypoxanthine; L-isoleucine; Inosine; Isethionic acid; potassium; L-leucine; L-lysine; Maltose; Maltohexaose; maltotriose; D-Mannose; D-Methionine; L-methionine; L-methionyl-L-alanine; L-methionine-R-sulfoxide; L-Methionine Sulfoxide; magnesium; Mn2+; 3-(n-Morpholino)Propanesulfonic Acid; Menaquinone 8; methanesulfonate; Sodium; Ammonium; nickel; NMN; Nitrite; Nitrate; O2; oxalate(2-); Lead; L-phenylalanine; Protoheme; hydrogenphosphate; Pimelate; (R)-Pantothenate; Diphosphate; L-proline; R406; R788 (Fostamatinib); D-serine; L-serine; sulfate; Spermidine; Succinate; sulfoacetate; Taurine; Thiamin; Thymidine; L-tryptophan; thiosulfate(2-); L-tyrosine; uracil; Uridine; L-valine; Xanthine; Zinc.
Boundary reactions, cytoplasm, both ways: Produced biomass; Peptidoglycan polymer (n-1 subunits); Sulfur; Thiocarboxy-[ThiS protein].